P. dorei H1 (complicatedZ/CGP): Alanine, aspartate and glutamate metabolism
Organism: an organism or community that the file does not name
19 reactions and 29 genes.
The model file names no subsystems; reactions are grouped by the subsystem or pathway that their identifiers have in BiGG, VMH, KEGG or MetaCyc, so a group may be only a fragment of its pathway.

reaction | equation | compartment | EC | gene rule | PMID
rxn00113_c0: Carbon-dioxide:ammonia ligase (ADP-forming,carbamate-phosphorylating) | H2O + 2 ATP + CO2 + NH3 => 2 ADP + Phosphate + 3 H+ + Carbamoylphosphate | cytosol | 6.3.4.16, 6.3.4.16- | DHBNJBAL_01976 | -
rxn00278_c0: L-Alanine:NAD+ oxidoreductase (deaminating) | H2O + NAD + L-Alanine <=> NADH + NH3 + Pyruvate + H+ | cytosol | 1.4.1.1 | DHBNJBAL_02344 | -
rxn00191_c0: L-Alanine:2-oxoglutarate aminotransferase | 2-Oxoglutarate + L-Alanine <=> Pyruvate + L-Glutamate | cytosol | 2.6.1.2 | DHBNJBAL_02466 | -
rxn00555_c0: L-glutamine:D-fructose-6-phosphate isomerase (deaminating) | L-Glutamine + D-fructose-6-phosphate <=> L-Glutamate + D-Glucosamine phosphate | cytosol | 2.6.1.16 | DHBNJBAL_02605 | -
rxn00182_c0: L-Glutamate:NAD+ oxidoreductase (deaminating) | H2O + NAD + L-Glutamate <=> NADH + NH3 + 2-Oxoglutarate + H+ | cytosol | 1.4.1.2, 1.4.1.3, 1.4.1.4 | DHBNJBAL_03055 or DHBNJBAL_03061 | -
rxn00184_c0: L-Glutamate:NADP+ oxidoreductase (deaminating) | H2O + NADP + L-Glutamate <=> NADPH + NH3 + 2-Oxoglutarate + H+ | cytosol | 1.4.1.3, 1.4.1.4 | DHBNJBAL_02607 or DHBNJBAL_03055 or DHBNJBAL_02606 | -
rxn00260_c0: L-Aspartate:2-oxoglutarate aminotransferase | 2-Oxoglutarate + L-Aspartate <=> L-Glutamate + Oxaloacetate | cytosol | 2.6.1.1 | DHBNJBAL_00225 or DHBNJBAL_00225 or DHBNJBAL_02940 | -
rxn00187_c0: L-Glutamate:ammonia ligase (ADP-forming) | ATP + NH3 + L-Glutamate => ADP + Phosphate + L-Glutamine + H+ | cytosol | 6.3.1.2 | DHBNJBAL_02086 or DHBNJBAL_01315 or DHBNJBAL_02137 | -
rxn00416_c0: L-aspartate:L-glutamine amido-ligase (AMP-forming) | H2O + ATP + L-Aspartate + L-Glutamine => PPi + AMP + L-Glutamate + 2 H+ + L-Asparagine | cytosol | 6.3.5.4 | DHBNJBAL_02608 | -
rxn00194_c0: L-glutamate 1-carboxy-lyase (4-aminobutanoate-forming) | L-Glutamate + H+ => CO2 + GABA | cytosol | 4.1.1.15 | DHBNJBAL_02496 | -
rxn00085_c0: L-Glutamate:NADP+ oxidoreductase (transaminating) | NADP + 2 L-Glutamate <=> NADPH + 2-Oxoglutarate + L-Glutamine + H+ | cytosol | 1.4.1.13 | DHBNJBAL_02607 and DHBNJBAL_02606 | -
rxn00189_c0: L-Glutamine amidohydrolase | H2O + L-Glutamine => NH3 + L-Glutamate | cytosol | 3.5.1.2, 3.5.1.38, 6.3.5.4 | DHBNJBAL_02497 or DHBNJBAL_04462 or DHBNJBAL_02602 or DHBNJBAL_03235 or DHBNJBAL_02603 or DHBNJBAL_00737 | -
rxn00504_c0: (S)-1-pyrroline-5-carboxylate:NADP+ oxidoreductase | 2 H2O + NADP + 1-Pyrroline-5-carboxylate <=> NADPH + L-Glutamate + H+ | cytosol | 1.5.1.12 | DHBNJBAL_02171 | -
rxn00342_c0: L-Asparagine amidohydrolase | H2O + L-Asparagine => NH3 + L-Aspartate | cytosol | 3.5.1.1, 3.5.1.38 | DHBNJBAL_01326 or DHBNJBAL_02706 | -
rxn00262_c0: L-Aspartic acid:oxygen oxidoreductase (deaminating) | H2O + O2 + L-Aspartate => NH3 + H2O2 + Oxaloacetate | cytosol | 1.4.3.16, 1.4.3.2 | DHBNJBAL_04080 | -
rxn00340_c0: L-Aspartate:ammonia ligase (AMP-forming) | ATP + NH3 + L-Aspartate => PPi + AMP + 2 H+ + L-Asparagine | cytosol | 6.3.1.1, 6.3.5.4 | DHBNJBAL_02757 | -
rxn01434_c0: L-Citrulline:L-aspartate ligase (AMP-forming) | ATP + L-Aspartate + Citrulline => PPi + AMP + 2 H+ + L-Argininosuccinate | cytosol | 6.3.4.5 | DHBNJBAL_03612 | -
rxn00802_c0: 2-(Nomega-L-arginino)succinate arginine-lyase (fumarate-forming) | L-Argininosuccinate <=> L-Arginine + Fumarate | cytosol | 4.3.2.1 | DHBNJBAL_03817 | -
rxn00347_c0: L-Aspartate ammonia-lyase | L-Aspartate <=> NH3 + Fumarate | cytosol | 3.5.1.38, 4.3.1.1 | DHBNJBAL_02480 | -

Genes: DHBNJBAL_04080, DHBNJBAL_02608, DHBNJBAL_02466, DHBNJBAL_03817, DHBNJBAL_02757, DHBNJBAL_02605, DHBNJBAL_03055, DHBNJBAL_03061, DHBNJBAL_02086, DHBNJBAL_01315, DHBNJBAL_02137, DHBNJBAL_01976, DHBNJBAL_02497, DHBNJBAL_04462, DHBNJBAL_02602, DHBNJBAL_03235, DHBNJBAL_02603, DHBNJBAL_00737, DHBNJBAL_02607, DHBNJBAL_02606, DHBNJBAL_02344, DHBNJBAL_00225, DHBNJBAL_02940, DHBNJBAL_02496, DHBNJBAL_03612, DHBNJBAL_01326, DHBNJBAL_02706, DHBNJBAL_02480, DHBNJBAL_02171